Cardiolipin Biosynthesis CL(8:0/i-13:0/i-21:0/22:0) (SMP0378678)

Organism: Homo sapiens
Category: Metabolic

Description
Cardiolipin (CL) is an important component of the inner mitochondrial membrane where it constitutes about 20% of the total lipid composition. It is essential for the optimal function of numerous enzymes that are involved in mitochondrial energy metabolism (Wikipedia). Cardiolipin biosynthesis occurs mainly in the mitochondria, but there also exists an alternative synthesis route for CDP-diacylglycerol that takes place in the endoplasmic reticulum. This second route may supplement this pathway. All membrane-localized enzymes are coloured dark green in the image. First, dihydroxyacetone phosphate (or glycerone phosphate) from glycolysis is used by the cytosolic enzyme glycerol-3-phosphate dehydrogenase [NAD(+)] to synthesize sn-glycerol 3-phosphate. Second, the mitochondrial outer membrane enzyme glycerol-3-phosphate acyltransferase esterifies an acyl-group to the sn-1 position of sn-glycerol 3-phosphate to form 1-acyl-sn-glycerol 3-phosphate (lysophosphatidic acid or LPA). Third, the enzyme 1-acyl-sn-glycerol-3-phosphate acyltransferase converts LPA into phosphatidic acid (PA or 1,2-diacyl-sn-glycerol 3-phosphate) by esterifying an acyl-group to the sn-2 position of the glycerol backbone. PA is then transferred to the inner mitochondrial membrane to continue cardiolipin synthesis. Fourth, magnesium-dependent phosphatidate cytidylyltransferase catalyzes the conversion of PA into CDP-diacylglycerol. Fifth, CDP-diacylglycerol--glycerol-3-phosphate 3-phosphatidyltransferase synthesizes phosphatidylglycerophosphate (PGP). Sixth, phosphatidylglycerophosphatase and protein-tyrosine phosphatase dephosphorylates PGP to form phosphatidylglycerol (PG). Last, cardiolipin synthase catalyzes the synthesis of cardiolipin by transferring a phosphatidyl group from a second CDP-diacylglycerol to PG. It requires a divalent metal cation cofactor.

Reactions among these elements
1. Dihydroxyacetone phosphate + NADH => Glycerol 3-phosphate + NAD; catalyst: Glycerol-3-phosphate dehydrogenase [NAD(+)], cytoplasmic (GPD1)
2. Octanoyl-CoA + Glycerol 3-phosphate => Coenzyme A + LysoPA(8:0/0:0); catalyst: Glycerol-3-phosphate acyltransferase (GPAM)
3. LysoPA(8:0/0:0) + Isotridecanoyl-CoA => Coenzyme A + PA(8:0/i-13:0); catalyst: 1-Acyl-sn-glycerol-3-phosphate acyltransferase epsilon

Proteins
Glycerol-3-phosphate dehydrogenase [NAD(+)], cytoplasmic (GPD1, P21695); 1-Acyl-sn-glycerol-3-phosphate acyltransferase epsilon (AGPAT5, Q9NUQ2); Phosphatidate cytidylyltransferase 2 (CDS2, O95674); CDP-diacylglycerol--glycerol-3-phosphate 3-phosphatidyltransferase, mitochondrial (PGS1, Q32NB8); Phosphatidylglycerophosphatase and protein-tyrosine phosphatase 1 (PTPMT1, Q8WUK0); Cardiolipin synthase (CRLS1, Q9UJA2); Glycerol-3-phosphate acyltransferase

Genes in the diagram
GPAM

Metabolites
Coenzyme A; Cytidine monophosphate; Cytidine triphosphate; Dihydroxyacetone phosphate; Glycerol 3-phosphate; Hydrogen Ion; Isotridecanoyl-CoA; LysoPA(8:0/0:0); NAD; NADH; Octanoyl-CoA; PA(8:0/i-13:0); PG(16:0/16:0); Phosphate; Pyrophosphate; Water

References
PMID 16678169, PMID 21173190, PMID 22409430, PMID 16460752, PMID 24549054, PMID 7772607, PMID 14702039, PMID 17974005